AGORA 1.03 Escherichia albertii TW07627: Sulfur metabolism
Organism: Escherichia albertii TW07627
8 reactions and 10 genes.

reaction | equation | compartment | EC | gene rule | PMID
APSRmq: Adenosine phosphosulfate reductase (Menaquinol) | Menaquinol 8 + Phosphoadenosine phosphosulfate → 2 H+ + Menaquinone 8 + adenosine 3,5-bismonophosphate(4-) + Sulfite | cytosol | - | 502347.3.peg.1088 | -
THSFST: Thiosulfate Sulfurtransferase | hydrogen cyanide + thiosulfate(2-) ⇌ H+ + Sulfite + thiocyanate | cytosol | - | g.1841.peg.3542 | -
DMSORdmq: Dimethyl sulfoxide reductase (2-demethylmenaquinone) | 2-Demethylmenaquinol 8 [cytosol] + Dimethyl sulfoxide [extracellular space] → 2-Demethylmenaquinone 8 [cytosol] + Dimethyl sulfide [extracellular space] + H2O [extracellular space] | several | - | 502347.3.peg.3370 and 502347.3.peg.3372 and 502347.3.peg.3371 | -
DMSORmq: Dimethyl sulfoxide reductase (Menaquinol) | Dimethyl sulfoxide [extracellular space] + Menaquinol 8 [cytosol] → Dimethyl sulfide [extracellular space] + H2O [extracellular space] + Menaquinone 8 [cytosol] | several | - | 502347.3.peg.3370 and 502347.3.peg.3372 and 502347.3.peg.3371 | -
SADT2: Sulfate adenyltransferase | ATP + GTP + H2O + sulfate → 5-adenylyl sulfate(2-) + GDP + phosphate + Diphosphate | cytosol | 2.7.7.4 | 502347.3.peg.1101 or 502347.3.peg.1102 | -
TAUDO: Taurine dioxygenase | 2-Oxoglutarate + O2 + Taurine → Aminoacetaldehyde + CO2 + H+ + Sulfite + Succinate | cytosol | 1.14.11.17 | g.1841.peg.2001 | -
PAAMOR: AMP,sulfite:thioredoxin-disulfide oxidoreductase(adenosine-5-phosphosulfate-forming) | H2O + Phosphoadenosine phosphosulfate + Reduced thioredoxin → AMP + 2 H+ + phosphate + Sulfite + Oxidized thioredoxin | cytosol | - | g.1841.peg.253 | -
TRDRr: Thioredoxin reductase (EC 1.8.1.9) | H+ + NADPH + Oxidized thioredoxin ⇌ NADP+ + Reduced thioredoxin | cytosol | - | g.1841.peg.2979 | -